Generated by homology with MetaCyc database (JunGeng/Microbiota-D3): teichuronic acid biosynthesis (B. subtilis 168)
Organism: Fusobacterium mortiferum ATCC 9817
3 reactions and 4 genes.

reaction | equation | compartment | EC | gene rule | PMID
undecaprenyl-phosphate N-acetylgalactosaminyl 1-phosphate transferase;UDP-N-acetylgalactosamine-undecaprenyl-phosphate N-acetylgalactosaminephosphotransferase | UDP-N-acetyl-alpha-D-galactosamine + di-trans,octa-cis-undecaprenyl phosphate -> N-acetyl-alpha-D-galactosaminyldiphospho-ditrans,octacis-undecaprenol + UMP | system | 2.7.8.40 | C4N19_RS08180 [WP_005884850.1] | -
UDP-GalNAc:alpha-D-GalNAc-diphosphoundecaprenol alpha-1,6-N-acetylgalactosaminyltransferase | UDP-N-acetyl-alpha-D-galactosamine + N-acetyl-alpha-D-galactosaminyldiphospho-ditrans,octacis-undecaprenol -> N-acetyl-alpha-D-galactosaminyl-(1rarr6)-N-acetyl-alpha-D-galactosaminyl-diphospho-ditrans,octacis-undecaprenol + H+ + UDP | system | - | C4N19_RS03025 [WP_005886083.1] | -
UDP-glucose 6-dehydrogenase;UDP-glucose dehydrogenase | UDP-alpha-D-glucose + 2 NAD+ + H2O -> 2 NADH + 3 H+ + UDP-alpha-D-glucuronate | system | 1.1.1.22 | C4N19_RS05165 [WP_005883758.1] or WP_040494014.1 | -

Genes: C4N19_RS08180, C4N19_RS03025, C4N19_RS05165, WP_040494014.1